Transport in Lactobacillus crispatus
Subsystem of Lactobacillus crispatus strain C25 (Tjmoutinho/Lactobacillus), a genome-scale metabolic model of Lactobacillus crispatus. It holds 96 reactions and 71 genes.
The model file names no subsystems; reactions are grouped by the subsystem or pathway that their identifiers have in BiGG, VMH, KEGG or MetaCyc, so a group may be only a fragment of its pathway.

1. hydrogenase (ubiquinone-8: 2 protons), EC 1.18.99.1
   2 H+ [cytosol] + H2 [cytosol] + Ubiquinone-8 [cytosol] => 2 H+ [extracellular] + Ubiquinol-8 [cytosol]
   Genes: 47770__SBML_DOT,SBML_DOT__peg_._655

2. L-methionine R-oxide transport via ABC system
   H2O [cytosol] + ATP [cytosol] + L-methionine R-oxide [extracellular] => ADP [cytosol] + Phosphate [cytosol] + H+ [cytosol] + L-methionine R-oxide [cytosol]
   Genes: (47770__SBML_DOT,SBML_DOT__peg_._2025 or 47770__SBML_DOT,SBML_DOT__peg_._507) and 47770__SBML_DOT,SBML_DOT__peg_._2027

3. Lead (Pb+2) ABC transporter
   H2O [cytosol] + ATP [cytosol] + Pb [cytosol] => ADP [cytosol] + Phosphate [cytosol] + H+ [cytosol] + Pb [extracellular]
   Genes: 47770__SBML_DOT,SBML_DOT__peg_._1097 or 47770__SBML_DOT,SBML_DOT__peg_._1116 or 47770__SBML_DOT,SBML_DOT__peg_._1724 or 47770__SBML_DOT,SBML_DOT__peg_._802

4. glycine transport in/out via proton symport, EC 2.A.3.1.-
   Glycine [extracellular] + H+ [extracellular] <=> Glycine [cytosol] + H+ [cytosol]
   Genes: 47770__SBML_DOT,SBML_DOT__peg_._1194 or 47770__SBML_DOT,SBML_DOT__peg_._233

5. oligopeptide-transporting ATPase, EC 3.6.3.23, 3.A.1.5.-
   H2O [cytosol] + ATP [cytosol] + L-alanylglycine [extracellular] => ADP [cytosol] + Phosphate [cytosol] + H+ [cytosol] + L-alanylglycine [cytosol]
   Genes: (47770__SBML_DOT,SBML_DOT__peg_._343 or 47770__SBML_DOT,SBML_DOT__peg_._776) or (47770__SBML_DOT,SBML_DOT__peg_._341 or 47770__SBML_DOT,SBML_DOT__peg_._778) or (47770__SBML_DOT,SBML_DOT__peg_._344 or 47770__SBML_DOT,SBML_DOT__peg_._777) or (47770__SBML_DOT,SBML_DOT__peg_._2130 or 47770__SBML_DOT,SBML_DOT__peg_._2224 or 47770__SBML_DOT,SBML_DOT__peg_._2364 or 47770__SBML_DOT,SBML_DOT__peg_._2414 or 47770__SBML_DOT,SBML_DOT__peg_._274 or 47770__SBML_DOT,SBML_DOT__peg_._339 or 47770__SBML_DOT,SBML_DOT__peg_._340 or 47770__SBML_DOT,SBML_DOT__peg_._503 or 47770__SBML_DOT,SBML_DOT__peg_._704 or 47770__SBML_DOT,SBML_DOT__peg_._781 or 47770__SBML_DOT,SBML_DOT__peg_._782 or 47770__SBML_DOT,SBML_DOT__peg_._843)

6. Dipeptide transport via ABC system (ala-thr), EC 3.A.1.5.-
   H2O [cytosol] + ATP [cytosol] + ala-L-Thr-L [extracellular] => ADP [cytosol] + Phosphate [cytosol] + H+ [cytosol] + ala-L-Thr-L [cytosol]
   Genes: (47770__SBML_DOT,SBML_DOT__peg_._343 or 47770__SBML_DOT,SBML_DOT__peg_._776) or (47770__SBML_DOT,SBML_DOT__peg_._341 or 47770__SBML_DOT,SBML_DOT__peg_._778) or (47770__SBML_DOT,SBML_DOT__peg_._344 or 47770__SBML_DOT,SBML_DOT__peg_._777) or (47770__SBML_DOT,SBML_DOT__peg_._2130 or 47770__SBML_DOT,SBML_DOT__peg_._2224 or 47770__SBML_DOT,SBML_DOT__peg_._2364 or 47770__SBML_DOT,SBML_DOT__peg_._2414 or 47770__SBML_DOT,SBML_DOT__peg_._274 or 47770__SBML_DOT,SBML_DOT__peg_._339 or 47770__SBML_DOT,SBML_DOT__peg_._340 or 47770__SBML_DOT,SBML_DOT__peg_._503 or 47770__SBML_DOT,SBML_DOT__peg_._704 or 47770__SBML_DOT,SBML_DOT__peg_._781 or 47770__SBML_DOT,SBML_DOT__peg_._782 or 47770__SBML_DOT,SBML_DOT__peg_._843)

7. Dipeptide transport via ABC system (ala-glu), EC 3.A.1.5.-
   H2O [cytosol] + ATP [cytosol] + ala-L-glu-L [extracellular] => ADP [cytosol] + Phosphate [cytosol] + H+ [cytosol] + ala-L-glu-L [cytosol]
   Genes: (47770__SBML_DOT,SBML_DOT__peg_._343 or 47770__SBML_DOT,SBML_DOT__peg_._776) or (47770__SBML_DOT,SBML_DOT__peg_._341 or 47770__SBML_DOT,SBML_DOT__peg_._778) or (47770__SBML_DOT,SBML_DOT__peg_._344 or 47770__SBML_DOT,SBML_DOT__peg_._777) or (47770__SBML_DOT,SBML_DOT__peg_._2130 or 47770__SBML_DOT,SBML_DOT__peg_._2224 or 47770__SBML_DOT,SBML_DOT__peg_._2364 or 47770__SBML_DOT,SBML_DOT__peg_._2414 or 47770__SBML_DOT,SBML_DOT__peg_._274 or 47770__SBML_DOT,SBML_DOT__peg_._339 or 47770__SBML_DOT,SBML_DOT__peg_._340 or 47770__SBML_DOT,SBML_DOT__peg_._503 or 47770__SBML_DOT,SBML_DOT__peg_._704 or 47770__SBML_DOT,SBML_DOT__peg_._781 or 47770__SBML_DOT,SBML_DOT__peg_._782 or 47770__SBML_DOT,SBML_DOT__peg_._843)

8. salicin transport via PEP:Pyr PTS
   Phosphoenolpyruvate [cytosol] + Salicin [extracellular] <=> Pyruvate [cytosol] + Salicin-6P [cytosol]
   Genes: 47770__SBML_DOT,SBML_DOT__peg_._1261 and 47770__SBML_DOT,SBML_DOT__peg_._1261 and 47770__SBML_DOT,SBML_DOT__peg_._1261 and 47770__SBML_DOT,SBML_DOT__peg_._1339

9. D-glucosamine transport via PEP:Pyr PTS
   Phosphoenolpyruvate [cytosol] + GLUM [extracellular] <=> Pyruvate [cytosol] + D-Glucosamine phosphate [cytosol]
   Genes: 47770__SBML_DOT,SBML_DOT__peg_._1339

10. D-fructose transport via PEP:Pyr PTS
   Phosphoenolpyruvate [cytosol] + D-Fructose [extracellular] <=> Pyruvate [cytosol] + D-fructose-1-phosphate [cytosol]
   Genes: 47770__SBML_DOT,SBML_DOT__peg_._1339 and 47770__SBML_DOT,SBML_DOT__peg_._1829 and 47770__SBML_DOT,SBML_DOT__peg_._1829 and 47770__SBML_DOT,SBML_DOT__peg_._1829

11. mannitol transport via PEP:Pyr PTS
   Phosphoenolpyruvate [cytosol] + D-Mannitol [extracellular] <=> Pyruvate [cytosol] + D-mannitol-1-phosphate [cytosol]
   Genes: 47770__SBML_DOT,SBML_DOT__peg_._1339 and 47770__SBML_DOT,SBML_DOT__peg_._237 and 47770__SBML_DOT,SBML_DOT__peg_._237 and 47770__SBML_DOT,SBML_DOT__peg_._238

12. maltose transport via PEP:Pyr PTS
   Phosphoenolpyruvate [cytosol] + Maltose [extracellular] <=> Pyruvate [cytosol] + maltose-6-phosphate [cytosol]
   Genes: 47770__SBML_DOT,SBML_DOT__peg_._1339

13. sucrose transport via PEP:Pyr PTS
   Phosphoenolpyruvate [cytosol] + Sucrose [extracellular] <=> Pyruvate [cytosol] + 6-Phosphosucrose [cytosol]
   Genes: 47770__SBML_DOT,SBML_DOT__peg_._1339 and 47770__SBML_DOT,SBML_DOT__peg_._918 and 47770__SBML_DOT,SBML_DOT__peg_._918

14. Galactitol transport via PEP:Pyr PTS
   Phosphoenolpyruvate [cytosol] + Dulcose [extracellular] <=> Pyruvate [cytosol] + Galactitol 1-phosphate [cytosol]
   Genes: 47770__SBML_DOT,SBML_DOT__peg_._1107 and 47770__SBML_DOT,SBML_DOT__peg_._1339

15. N-Acetyl-D-glucosamine transport via PEP:Pyr PTS
   Phosphoenolpyruvate [cytosol] + N-Acetyl-D-glucosamine [extracellular] <=> Pyruvate [cytosol] + N-Acetyl-D-glucosamine 6-phosphate [cytosol]
   Genes: 47770__SBML_DOT,SBML_DOT__peg_._1339

16. arbutin transport via PEP:Pyr PTS
   Phosphoenolpyruvate [cytosol] + Ursin [extracellular] <=> Pyruvate [cytosol] + Arbutin-6P [cytosol]
   Genes: 47770__SBML_DOT,SBML_DOT__peg_._1261 and 47770__SBML_DOT,SBML_DOT__peg_._1261 and 47770__SBML_DOT,SBML_DOT__peg_._1261 and 47770__SBML_DOT,SBML_DOT__peg_._1339

17. D-sorbitol transport via PEP:Pyr PTS
   Phosphoenolpyruvate [cytosol] + Sorbitol [extracellular] <=> Pyruvate [cytosol] + Sorbitol 6-phosphate [cytosol]
   Genes: 47770__SBML_DOT,SBML_DOT__peg_._1339

18. D-mannose transport via PEP:Pyr PTS
   Phosphoenolpyruvate [cytosol] + D-Mannose [extracellular] <=> Pyruvate [cytosol] + D-mannose-6-phosphate [cytosol]
   Genes: 47770__SBML_DOT,SBML_DOT__peg_._229 or ((47770__SBML_DOT,SBML_DOT__peg_._2185 or 47770__SBML_DOT,SBML_DOT__peg_._228) and 47770__SBML_DOT,SBML_DOT__peg_._1339 and 47770__SBML_DOT,SBML_DOT__peg_._227 and 47770__SBML_DOT,SBML_DOT__peg_._227)

19. D-glucose transport via PEP:Pyr PTS
   D-Glucose [extracellular] + Phosphoenolpyruvate [cytosol] <=> Pyruvate [cytosol] + D-glucose-6-phosphate [cytosol]
   Genes: 47770__SBML_DOT,SBML_DOT__peg_._1339

20. trehalose transport via PEP:Pyr PTS
   Phosphoenolpyruvate [cytosol] + TRHL [extracellular] <=> Pyruvate [cytosol] + Trehalose 6-phosphate [cytosol]
   Genes: 47770__SBML_DOT,SBML_DOT__peg_._1339 and 47770__SBML_DOT,SBML_DOT__peg_._2204 and 47770__SBML_DOT,SBML_DOT__peg_._2204

21. cellobiose transport via PEP:Pyr PTS
   Phosphoenolpyruvate [cytosol] + CELB [extracellular] <=> Pyruvate [cytosol] + cellobiose 6-phoshate [cytosol]
   Genes: (47770__SBML_DOT,SBML_DOT__peg_._1480 or 47770__SBML_DOT,SBML_DOT__peg_._259 or 47770__SBML_DOT,SBML_DOT__peg_._4) or 47770__SBML_DOT,SBML_DOT__peg_._1486

22. Cadmium-translocating P-type ATPase, EC 3.6.3.3, 3.6.3.46, 3.A.3.-.-
   H2O [cytosol] + ATP [cytosol] + Cd2+ [cytosol] => ADP [cytosol] + Phosphate [cytosol] + H+ [cytosol] + Cd2+ [extracellular]
   Genes: 47770__SBML_DOT,SBML_DOT__peg_._1097 or 47770__SBML_DOT,SBML_DOT__peg_._1116 or 47770__SBML_DOT,SBML_DOT__peg_._1724 or 47770__SBML_DOT,SBML_DOT__peg_._802

23. ATP phosphohydrolase (glycerol-3-phosphate-importing), EC 3.6.3.20, 7.6.2.j
   H2O [cytosol] + ATP [cytosol] + Glycerol-3-phosphate [extracellular] => ADP [cytosol] + Phosphate [cytosol] + H+ [cytosol] + Glycerol-3-phosphate [cytosol]
   Genes: 47770__SBML_DOT,SBML_DOT__peg_._1972 or 47770__SBML_DOT,SBML_DOT__peg_._1970

24. H2Ot5
   H2O [cytosol] => H2O [extracellular]

25. oligopeptide-transporting ATPase, EC 3.6.3.23, 3.A.1.5.-
   H2O [cytosol] + ATP [cytosol] + Cys-Gly [extracellular] => ADP [cytosol] + Phosphate [cytosol] + H+ [cytosol] + Cys-Gly [cytosol]
   Genes: (47770__SBML_DOT,SBML_DOT__peg_._343 or 47770__SBML_DOT,SBML_DOT__peg_._776) or (47770__SBML_DOT,SBML_DOT__peg_._341 or 47770__SBML_DOT,SBML_DOT__peg_._778) or (47770__SBML_DOT,SBML_DOT__peg_._344 or 47770__SBML_DOT,SBML_DOT__peg_._777) or (47770__SBML_DOT,SBML_DOT__peg_._2130 or 47770__SBML_DOT,SBML_DOT__peg_._2224 or 47770__SBML_DOT,SBML_DOT__peg_._2364 or 47770__SBML_DOT,SBML_DOT__peg_._2414 or 47770__SBML_DOT,SBML_DOT__peg_._274 or 47770__SBML_DOT,SBML_DOT__peg_._339 or 47770__SBML_DOT,SBML_DOT__peg_._340 or 47770__SBML_DOT,SBML_DOT__peg_._503 or 47770__SBML_DOT,SBML_DOT__peg_._704 or 47770__SBML_DOT,SBML_DOT__peg_._781 or 47770__SBML_DOT,SBML_DOT__peg_._782 or 47770__SBML_DOT,SBML_DOT__peg_._843)

26. arginine/ornithine antiporter
   L-Arginine [extracellular] + Ornithine [cytosol] <=> L-Arginine [cytosol] + Ornithine [extracellular]
   Genes: 47770__SBML_DOT,SBML_DOT__peg_._668

27. oligopeptide-transporting ATPase, EC 3.6.3.23, 3.A.1.5.-
   H2O [cytosol] + ATP [cytosol] + Gly-Met [extracellular] => ADP [cytosol] + Phosphate [cytosol] + H+ [cytosol] + Gly-Met [cytosol]
   Genes: (47770__SBML_DOT,SBML_DOT__peg_._343 or 47770__SBML_DOT,SBML_DOT__peg_._776) or (47770__SBML_DOT,SBML_DOT__peg_._341 or 47770__SBML_DOT,SBML_DOT__peg_._778) or (47770__SBML_DOT,SBML_DOT__peg_._344 or 47770__SBML_DOT,SBML_DOT__peg_._777) or (47770__SBML_DOT,SBML_DOT__peg_._2130 or 47770__SBML_DOT,SBML_DOT__peg_._2224 or 47770__SBML_DOT,SBML_DOT__peg_._2364 or 47770__SBML_DOT,SBML_DOT__peg_._2414 or 47770__SBML_DOT,SBML_DOT__peg_._274 or 47770__SBML_DOT,SBML_DOT__peg_._339 or 47770__SBML_DOT,SBML_DOT__peg_._340 or 47770__SBML_DOT,SBML_DOT__peg_._503 or 47770__SBML_DOT,SBML_DOT__peg_._704 or 47770__SBML_DOT,SBML_DOT__peg_._781 or 47770__SBML_DOT,SBML_DOT__peg_._782 or 47770__SBML_DOT,SBML_DOT__peg_._843)

28. phosphate-transporting ATPase, EC 3.6.3.27, 3.A.1.7.-, 7.3.2.1
   H2O [cytosol] + ATP [cytosol] + Phosphate [extracellular] <=> ADP [cytosol] + 2 Phosphate [cytosol] + H+ [cytosol]
   Genes: (47770__SBML_DOT,SBML_DOT__peg_._952 or 47770__SBML_DOT,SBML_DOT__peg_._953) and 47770__SBML_DOT,SBML_DOT__peg_._954 and 47770__SBML_DOT,SBML_DOT__peg_._955 and 47770__SBML_DOT,SBML_DOT__peg_._956

29. nonpolar-amino-acid-transporting ATPase, EC 3.6.3.22
   H2O [cytosol] + ATP [cytosol] + L-Methionine [extracellular] => ADP [cytosol] + Phosphate [cytosol] + L-Methionine [cytosol] + H+ [cytosol]
   Genes: (47770__SBML_DOT,SBML_DOT__peg_._2025 or 47770__SBML_DOT,SBML_DOT__peg_._507) and 47770__SBML_DOT,SBML_DOT__peg_._2027

30. cytochrome oxidase bo3 (ubiquinol-8: 2.5 protons)
   0.5 O2 [cytosol] + 2.5 H+ [cytosol] + Ubiquinol-8 [cytosol] => H2O [cytosol] + 2.5 H+ [extracellular] + Ubiquinone-8 [cytosol]
   Genes: (47770__SBML_DOT,SBML_DOT__peg_._654 and 47770__SBML_DOT,SBML_DOT__peg_._655) or 47770__SBML_DOT,SBML_DOT__peg_._1192

31. zinc transport via ABC system, EC 3.A.1.15.-, 7.2.2.s
   H2O [cytosol] + ATP [cytosol] + Zn2+ [extracellular] => ADP [cytosol] + Phosphate [cytosol] + Zn2+ [cytosol] + H+ [cytosol]
   Genes: 47770__SBML_DOT,SBML_DOT__peg_._1826

32. oligopeptide-transporting ATPase, EC 3.6.3.23, 3.A.1.5.-
   H2O [cytosol] + ATP [cytosol] + ala-L-asp-L [extracellular] => ADP [cytosol] + Phosphate [cytosol] + H+ [cytosol] + ala-L-asp-L [cytosol]
   Genes: (47770__SBML_DOT,SBML_DOT__peg_._343 or 47770__SBML_DOT,SBML_DOT__peg_._776) or (47770__SBML_DOT,SBML_DOT__peg_._341 or 47770__SBML_DOT,SBML_DOT__peg_._778) or (47770__SBML_DOT,SBML_DOT__peg_._344 or 47770__SBML_DOT,SBML_DOT__peg_._777) or (47770__SBML_DOT,SBML_DOT__peg_._2130 or 47770__SBML_DOT,SBML_DOT__peg_._2224 or 47770__SBML_DOT,SBML_DOT__peg_._2364 or 47770__SBML_DOT,SBML_DOT__peg_._2414 or 47770__SBML_DOT,SBML_DOT__peg_._274 or 47770__SBML_DOT,SBML_DOT__peg_._339 or 47770__SBML_DOT,SBML_DOT__peg_._340 or 47770__SBML_DOT,SBML_DOT__peg_._503 or 47770__SBML_DOT,SBML_DOT__peg_._704 or 47770__SBML_DOT,SBML_DOT__peg_._781 or 47770__SBML_DOT,SBML_DOT__peg_._782 or 47770__SBML_DOT,SBML_DOT__peg_._843)

33. Gly-Phe ABC transporters, EC 3.A.1.5.-
   H2O [cytosol] + ATP [cytosol] + Gly-Phe [extracellular] => ADP [cytosol] + Phosphate [cytosol] + H+ [cytosol] + Gly-Phe [cytosol]
   Genes: (47770__SBML_DOT,SBML_DOT__peg_._343 or 47770__SBML_DOT,SBML_DOT__peg_._776) or (47770__SBML_DOT,SBML_DOT__peg_._341 or 47770__SBML_DOT,SBML_DOT__peg_._778) or (47770__SBML_DOT,SBML_DOT__peg_._344 or 47770__SBML_DOT,SBML_DOT__peg_._777) or (47770__SBML_DOT,SBML_DOT__peg_._2130 or 47770__SBML_DOT,SBML_DOT__peg_._2224 or 47770__SBML_DOT,SBML_DOT__peg_._2364 or 47770__SBML_DOT,SBML_DOT__peg_._2414 or 47770__SBML_DOT,SBML_DOT__peg_._274 or 47770__SBML_DOT,SBML_DOT__peg_._339 or 47770__SBML_DOT,SBML_DOT__peg_._340 or 47770__SBML_DOT,SBML_DOT__peg_._503 or 47770__SBML_DOT,SBML_DOT__peg_._704 or 47770__SBML_DOT,SBML_DOT__peg_._781 or 47770__SBML_DOT,SBML_DOT__peg_._782 or 47770__SBML_DOT,SBML_DOT__peg_._843)

34. D-serine transport via proton symport, EC 2.A.3.1.-
   H+ [extracellular] + D-Serine [extracellular] <=> H+ [cytosol] + D-Serine [cytosol]
   Genes: 47770__SBML_DOT,SBML_DOT__peg_._1194 or 47770__SBML_DOT,SBML_DOT__peg_._233

35. 4-aminobutyrate/glutamate antiport
   L-Glutamate [extracellular] + GABA [cytosol] <=> L-Glutamate [cytosol] + GABA [extracellular]
   Genes: 47770__SBML_DOT,SBML_DOT__peg_._2348

36. SERt2, EC 2.A.42.-.-
   L-Serine [extracellular] + H+ [extracellular] <=> L-Serine [cytosol] + H+ [cytosol]
   Genes: 47770__SBML_DOT,SBML_DOT__peg_._1194 or 47770__SBML_DOT,SBML_DOT__peg_._233

37. D-methionine transport via ABC system, EC 7.4.2.j
   H2O [cytosol] + ATP [cytosol] + D-Methionine [extracellular] => ADP [cytosol] + Phosphate [cytosol] + H+ [cytosol] + D-Methionine [cytosol]
   Genes: (47770__SBML_DOT,SBML_DOT__peg_._2025 or 47770__SBML_DOT,SBML_DOT__peg_._507) and 47770__SBML_DOT,SBML_DOT__peg_._2027

38. Gly-Cys ABC transporters, EC 3.A.1.5.-
   H2O [cytosol] + ATP [cytosol] + Gly-Cys [extracellular] => ADP [cytosol] + Phosphate [cytosol] + H+ [cytosol] + Gly-Cys [cytosol]
   Genes: (47770__SBML_DOT,SBML_DOT__peg_._343 or 47770__SBML_DOT,SBML_DOT__peg_._776) or (47770__SBML_DOT,SBML_DOT__peg_._341 or 47770__SBML_DOT,SBML_DOT__peg_._778) or (47770__SBML_DOT,SBML_DOT__peg_._344 or 47770__SBML_DOT,SBML_DOT__peg_._777) or (47770__SBML_DOT,SBML_DOT__peg_._2130 or 47770__SBML_DOT,SBML_DOT__peg_._2224 or 47770__SBML_DOT,SBML_DOT__peg_._2364 or 47770__SBML_DOT,SBML_DOT__peg_._2414 or 47770__SBML_DOT,SBML_DOT__peg_._274 or 47770__SBML_DOT,SBML_DOT__peg_._339 or 47770__SBML_DOT,SBML_DOT__peg_._340 or 47770__SBML_DOT,SBML_DOT__peg_._503 or 47770__SBML_DOT,SBML_DOT__peg_._704 or 47770__SBML_DOT,SBML_DOT__peg_._781 or 47770__SBML_DOT,SBML_DOT__peg_._782 or 47770__SBML_DOT,SBML_DOT__peg_._843)

39. Xanthine ion-coupled transport, EC 2.A.40.-.-
   H+ [extracellular] + XAN [extracellular] <=> H+ [cytosol] + XAN [cytosol]
   Genes: 47770__SBML_DOT,SBML_DOT__peg_._741

40. oligopeptide-transporting ATPase, EC 3.6.3.23, 3.A.1.5.-
   H2O [cytosol] + ATP [cytosol] + Gly-Gln [extracellular] => ADP [cytosol] + Phosphate [cytosol] + H+ [cytosol] + Gly-Gln [cytosol]
   Genes: (47770__SBML_DOT,SBML_DOT__peg_._343 or 47770__SBML_DOT,SBML_DOT__peg_._776) or (47770__SBML_DOT,SBML_DOT__peg_._341 or 47770__SBML_DOT,SBML_DOT__peg_._778) or (47770__SBML_DOT,SBML_DOT__peg_._344 or 47770__SBML_DOT,SBML_DOT__peg_._777) or (47770__SBML_DOT,SBML_DOT__peg_._2130 or 47770__SBML_DOT,SBML_DOT__peg_._2224 or 47770__SBML_DOT,SBML_DOT__peg_._2364 or 47770__SBML_DOT,SBML_DOT__peg_._2414 or 47770__SBML_DOT,SBML_DOT__peg_._274 or 47770__SBML_DOT,SBML_DOT__peg_._339 or 47770__SBML_DOT,SBML_DOT__peg_._340 or 47770__SBML_DOT,SBML_DOT__peg_._503 or 47770__SBML_DOT,SBML_DOT__peg_._704 or 47770__SBML_DOT,SBML_DOT__peg_._781 or 47770__SBML_DOT,SBML_DOT__peg_._782 or 47770__SBML_DOT,SBML_DOT__peg_._843)

41. riboflavin transport in via proton symport
   H+ [extracellular] + Riboflavin [extracellular] <=> H+ [cytosol] + Riboflavin [cytosol]
   Genes: 47770__SBML_DOT,SBML_DOT__peg_._2083

42. ATP phosphohydrolase (disaccharide-importing), EC 3.6.3.18
   H2O [cytosol] + ATP [cytosol] + Amylotriose [extracellular] => ADP [cytosol] + Phosphate [cytosol] + H+ [cytosol] + Amylotriose [cytosol]
   Genes: 47770__SBML_DOT,SBML_DOT__peg_._2324

43. D-alanine transport via proton symport, EC 2.A.3.1.-
   H+ [extracellular] + D-Alanine [extracellular] <=> H+ [cytosol] + D-Alanine [cytosol]
   Genes: (47770__SBML_DOT,SBML_DOT__peg_._1194 or 47770__SBML_DOT,SBML_DOT__peg_._233) or (47770__SBML_DOT,SBML_DOT__peg_._1194 or 47770__SBML_DOT,SBML_DOT__peg_._233)

44. Na+/malate symporter
   L-Malate [extracellular] + Na+ [extracellular] <=> L-Malate [cytosol] + Na+ [cytosol]
   Genes: 47770__SBML_DOT,SBML_DOT__peg_._2033

45. Maltose permease MAL31, EC 2.A.56.-.-
   H+ [extracellular] + L-Malate [extracellular] <=> H+ [cytosol] + L-Malate [cytosol]
   Genes: 47770__SBML_DOT,SBML_DOT__peg_._2033

46. Maltose-ABC transport, EC 3.6.3.18, 3.6.3.19, 3.A.1.1.-
   H2O [cytosol] + ATP [cytosol] + Maltose [extracellular] => ADP [cytosol] + Phosphate [cytosol] + H+ [cytosol] + Maltose [cytosol]
   Genes: 47770__SBML_DOT,SBML_DOT__peg_._2324

47. Gly-Try ABC transporters, EC 3.A.1.5.-
   H2O [cytosol] + ATP [cytosol] + Gly-Tyr [extracellular] => ADP [cytosol] + Phosphate [cytosol] + H+ [cytosol] + Gly-Tyr [cytosol]
   Genes: (47770__SBML_DOT,SBML_DOT__peg_._343 or 47770__SBML_DOT,SBML_DOT__peg_._776) or (47770__SBML_DOT,SBML_DOT__peg_._341 or 47770__SBML_DOT,SBML_DOT__peg_._778) or (47770__SBML_DOT,SBML_DOT__peg_._344 or 47770__SBML_DOT,SBML_DOT__peg_._777) or (47770__SBML_DOT,SBML_DOT__peg_._2130 or 47770__SBML_DOT,SBML_DOT__peg_._2224 or 47770__SBML_DOT,SBML_DOT__peg_._2364 or 47770__SBML_DOT,SBML_DOT__peg_._2414 or 47770__SBML_DOT,SBML_DOT__peg_._274 or 47770__SBML_DOT,SBML_DOT__peg_._339 or 47770__SBML_DOT,SBML_DOT__peg_._340 or 47770__SBML_DOT,SBML_DOT__peg_._503 or 47770__SBML_DOT,SBML_DOT__peg_._704 or 47770__SBML_DOT,SBML_DOT__peg_._781 or 47770__SBML_DOT,SBML_DOT__peg_._782 or 47770__SBML_DOT,SBML_DOT__peg_._843)

48. ATP phosphohydrolase (ferric-ion-transporting), EC 3.6.3.30, 7.2.2.e
   H2O [cytosol] + ATP [cytosol] + fe3 [extracellular] => ADP [cytosol] + Phosphate [cytosol] + H+ [cytosol] + fe3 [cytosol]

49. Proton sodium antiport
   H+ [cytosol] + Na+ [extracellular] <=> H+ [extracellular] + Na+ [cytosol]
   Genes: 47770__SBML_DOT,SBML_DOT__peg_._1170 or 47770__SBML_DOT,SBML_DOT__peg_._1170

50. cobalt transport in/out via permease (no H+)
   Co2+ [cytosol] <=> Co2+ [extracellular]
   Genes: 47770__SBML_DOT,SBML_DOT__peg_._1967

51. L-methionine S-oxide transport via ABC system
   H2O [cytosol] + ATP [cytosol] + L-Methionine S-oxide [extracellular] => ADP [cytosol] + Phosphate [cytosol] + H+ [cytosol] + L-Methionine S-oxide [cytosol]
   Genes: (47770__SBML_DOT,SBML_DOT__peg_._2025 or 47770__SBML_DOT,SBML_DOT__peg_._507) and 47770__SBML_DOT,SBML_DOT__peg_._2027

52. Transport of a-ketoglutarate, extracellular, EC 2.A.1.6.-
   2-Oxoglutarate [extracellular] + H+ [extracellular] <=> 2-Oxoglutarate [cytosol] + H+ [cytosol]
   Genes: 47770__SBML_DOT,SBML_DOT__peg_._2033

53. Mercury (Hg+2) ABC transporter
   H2O [cytosol] + ATP [cytosol] + Hg2+ [cytosol] => ADP [cytosol] + Phosphate [cytosol] + H+ [cytosol] + Hg2+ [extracellular]
   Genes: 47770__SBML_DOT,SBML_DOT__peg_._1097 or 47770__SBML_DOT,SBML_DOT__peg_._1116 or 47770__SBML_DOT,SBML_DOT__peg_._1724 or 47770__SBML_DOT,SBML_DOT__peg_._802

54. oligopeptide-transporting ATPase, EC 3.6.3.23, 3.A.1.5.-
   H2O [cytosol] + ATP [cytosol] + Ala-Leu [extracellular] => ADP [cytosol] + Phosphate [cytosol] + H+ [cytosol] + Ala-Leu [cytosol]
   Genes: (47770__SBML_DOT,SBML_DOT__peg_._343 or 47770__SBML_DOT,SBML_DOT__peg_._776) or (47770__SBML_DOT,SBML_DOT__peg_._341 or 47770__SBML_DOT,SBML_DOT__peg_._778) or (47770__SBML_DOT,SBML_DOT__peg_._344 or 47770__SBML_DOT,SBML_DOT__peg_._777) or (47770__SBML_DOT,SBML_DOT__peg_._2130 or 47770__SBML_DOT,SBML_DOT__peg_._2224 or 47770__SBML_DOT,SBML_DOT__peg_._2364 or 47770__SBML_DOT,SBML_DOT__peg_._2414 or 47770__SBML_DOT,SBML_DOT__peg_._274 or 47770__SBML_DOT,SBML_DOT__peg_._339 or 47770__SBML_DOT,SBML_DOT__peg_._340 or 47770__SBML_DOT,SBML_DOT__peg_._503 or 47770__SBML_DOT,SBML_DOT__peg_._704 or 47770__SBML_DOT,SBML_DOT__peg_._781 or 47770__SBML_DOT,SBML_DOT__peg_._782 or 47770__SBML_DOT,SBML_DOT__peg_._843)

55. oligopeptide-transporting ATPase, EC 3.6.3.23
   H2O [cytosol] + ATP [cytosol] + gly-asp-L [extracellular] => ADP [cytosol] + Phosphate [cytosol] + H+ [cytosol] + gly-asp-L [cytosol]
   Genes: (47770__SBML_DOT,SBML_DOT__peg_._343 or 47770__SBML_DOT,SBML_DOT__peg_._776) or (47770__SBML_DOT,SBML_DOT__peg_._341 or 47770__SBML_DOT,SBML_DOT__peg_._778) or (47770__SBML_DOT,SBML_DOT__peg_._344 or 47770__SBML_DOT,SBML_DOT__peg_._777) or (47770__SBML_DOT,SBML_DOT__peg_._2130 or 47770__SBML_DOT,SBML_DOT__peg_._2224 or 47770__SBML_DOT,SBML_DOT__peg_._2364 or 47770__SBML_DOT,SBML_DOT__peg_._2414 or 47770__SBML_DOT,SBML_DOT__peg_._274 or 47770__SBML_DOT,SBML_DOT__peg_._339 or 47770__SBML_DOT,SBML_DOT__peg_._340 or 47770__SBML_DOT,SBML_DOT__peg_._503 or 47770__SBML_DOT,SBML_DOT__peg_._704 or 47770__SBML_DOT,SBML_DOT__peg_._781 or 47770__SBML_DOT,SBML_DOT__peg_._782 or 47770__SBML_DOT,SBML_DOT__peg_._843)

56. cytochrome oxidase bd (menaquinol-8: 2 protons)
   0.5 O2 [cytosol] + 2 H+ [cytosol] + Menaquinol 8 [cytosol] => H2O [cytosol] + 2 H+ [extracellular] + Menaquinone 8 [cytosol]
   Genes: 47770__SBML_DOT,SBML_DOT__peg_._655 or 47770__SBML_DOT,SBML_DOT__peg_._654

57. Hypoxanthine ion-coupled transport
   H+ [extracellular] + HYXN [extracellular] <=> H+ [cytosol] + HYXN [cytosol]
   Genes: 47770__SBML_DOT,SBML_DOT__peg_._1130 or 47770__SBML_DOT,SBML_DOT__peg_._1135 or 47770__SBML_DOT,SBML_DOT__peg_._2429

58. Dipeptide transport via ABC system (gly-pro-L), EC 3.A.1.5.-
   H2O [cytosol] + ATP [cytosol] + gly-pro-L [extracellular] => ADP [cytosol] + Phosphate [cytosol] + H+ [cytosol] + gly-pro-L [cytosol]
   Genes: (47770__SBML_DOT,SBML_DOT__peg_._343 or 47770__SBML_DOT,SBML_DOT__peg_._776) or (47770__SBML_DOT,SBML_DOT__peg_._341 or 47770__SBML_DOT,SBML_DOT__peg_._778) or (47770__SBML_DOT,SBML_DOT__peg_._344 or 47770__SBML_DOT,SBML_DOT__peg_._777) or (47770__SBML_DOT,SBML_DOT__peg_._2130 or 47770__SBML_DOT,SBML_DOT__peg_._2224 or 47770__SBML_DOT,SBML_DOT__peg_._2364 or 47770__SBML_DOT,SBML_DOT__peg_._2414 or 47770__SBML_DOT,SBML_DOT__peg_._274 or 47770__SBML_DOT,SBML_DOT__peg_._339 or 47770__SBML_DOT,SBML_DOT__peg_._340 or 47770__SBML_DOT,SBML_DOT__peg_._503 or 47770__SBML_DOT,SBML_DOT__peg_._704 or 47770__SBML_DOT,SBML_DOT__peg_._781 or 47770__SBML_DOT,SBML_DOT__peg_._782 or 47770__SBML_DOT,SBML_DOT__peg_._843)

59. maltohexaose transport via ABC system
   H2O [cytosol] + ATP [cytosol] + Maltohexaose [extracellular] => ADP [cytosol] + Phosphate [cytosol] + H+ [cytosol] + Maltohexaose [cytosol]
   Genes: 47770__SBML_DOT,SBML_DOT__peg_._2324

60. Gly-Leu ABC transporters, EC 3.A.1.5.-
   H2O [cytosol] + ATP [cytosol] + Gly-Leu [extracellular] => ADP [cytosol] + Phosphate [cytosol] + H+ [cytosol] + Gly-Leu [cytosol]
   Genes: (47770__SBML_DOT,SBML_DOT__peg_._343 or 47770__SBML_DOT,SBML_DOT__peg_._776) or (47770__SBML_DOT,SBML_DOT__peg_._341 or 47770__SBML_DOT,SBML_DOT__peg_._778) or (47770__SBML_DOT,SBML_DOT__peg_._344 or 47770__SBML_DOT,SBML_DOT__peg_._777) or (47770__SBML_DOT,SBML_DOT__peg_._2130 or 47770__SBML_DOT,SBML_DOT__peg_._2224 or 47770__SBML_DOT,SBML_DOT__peg_._2364 or 47770__SBML_DOT,SBML_DOT__peg_._2414 or 47770__SBML_DOT,SBML_DOT__peg_._274 or 47770__SBML_DOT,SBML_DOT__peg_._339 or 47770__SBML_DOT,SBML_DOT__peg_._340 or 47770__SBML_DOT,SBML_DOT__peg_._503 or 47770__SBML_DOT,SBML_DOT__peg_._704 or 47770__SBML_DOT,SBML_DOT__peg_._781 or 47770__SBML_DOT,SBML_DOT__peg_._782 or 47770__SBML_DOT,SBML_DOT__peg_._843)

61. O2 transport via diffusion
   O2 [extracellular] <=> O2 [cytosol]

62. Dipeptide transport via ABC system (gly-glu)
   H2O [cytosol] + ATP [cytosol] + gly-glu-L [extracellular] => ADP [cytosol] + Phosphate [cytosol] + H+ [cytosol] + gly-glu-L [cytosol]
   Genes: (47770__SBML_DOT,SBML_DOT__peg_._343 or 47770__SBML_DOT,SBML_DOT__peg_._776) or (47770__SBML_DOT,SBML_DOT__peg_._341 or 47770__SBML_DOT,SBML_DOT__peg_._778) or (47770__SBML_DOT,SBML_DOT__peg_._344 or 47770__SBML_DOT,SBML_DOT__peg_._777) or (47770__SBML_DOT,SBML_DOT__peg_._2130 or 47770__SBML_DOT,SBML_DOT__peg_._2224 or 47770__SBML_DOT,SBML_DOT__peg_._2364 or 47770__SBML_DOT,SBML_DOT__peg_._2414 or 47770__SBML_DOT,SBML_DOT__peg_._274 or 47770__SBML_DOT,SBML_DOT__peg_._339 or 47770__SBML_DOT,SBML_DOT__peg_._340 or 47770__SBML_DOT,SBML_DOT__peg_._503 or 47770__SBML_DOT,SBML_DOT__peg_._704 or 47770__SBML_DOT,SBML_DOT__peg_._781 or 47770__SBML_DOT,SBML_DOT__peg_._782 or 47770__SBML_DOT,SBML_DOT__peg_._843)

63. oligopeptide-transporting ATPase, EC 3.6.3.23, 3.A.1.5.-
   H2O [cytosol] + ATP [cytosol] + Ala-Gln [extracellular] => ADP [cytosol] + Phosphate [cytosol] + H+ [cytosol] + Ala-Gln [cytosol]
   Genes: (47770__SBML_DOT,SBML_DOT__peg_._343 or 47770__SBML_DOT,SBML_DOT__peg_._776) or (47770__SBML_DOT,SBML_DOT__peg_._341 or 47770__SBML_DOT,SBML_DOT__peg_._778) or (47770__SBML_DOT,SBML_DOT__peg_._344 or 47770__SBML_DOT,SBML_DOT__peg_._777) or (47770__SBML_DOT,SBML_DOT__peg_._2130 or 47770__SBML_DOT,SBML_DOT__peg_._2224 or 47770__SBML_DOT,SBML_DOT__peg_._2364 or 47770__SBML_DOT,SBML_DOT__peg_._2414 or 47770__SBML_DOT,SBML_DOT__peg_._274 or 47770__SBML_DOT,SBML_DOT__peg_._339 or 47770__SBML_DOT,SBML_DOT__peg_._340 or 47770__SBML_DOT,SBML_DOT__peg_._503 or 47770__SBML_DOT,SBML_DOT__peg_._704 or 47770__SBML_DOT,SBML_DOT__peg_._781 or 47770__SBML_DOT,SBML_DOT__peg_._782 or 47770__SBML_DOT,SBML_DOT__peg_._843)

64. Uracil permease, EC 2.A.40.-.-
   H+ [extracellular] + Uracil [extracellular] <=> H+ [cytosol] + Uracil [cytosol]
   Genes: 47770__SBML_DOT,SBML_DOT__peg_._1618

65. ATP phosphohydrolase (polar-amino-acid-importing), EC 3.6.3.21, 7.4.2.1
   H2O [cytosol] + ATP [cytosol] + L-Glutamine [extracellular] => ADP [cytosol] + Phosphate [cytosol] + L-Glutamine [cytosol] + H+ [cytosol]
   Genes: 47770__SBML_DOT,SBML_DOT__peg_._1597

66. Dipeptide transport via ABC system (met-ala), EC 3.A.1.5.-
   H2O [cytosol] + ATP [cytosol] + met-L-ala-L [extracellular] => ADP [cytosol] + Phosphate [cytosol] + H+ [cytosol] + met-L-ala-L [cytosol]
   Genes: (47770__SBML_DOT,SBML_DOT__peg_._343 or 47770__SBML_DOT,SBML_DOT__peg_._776) or (47770__SBML_DOT,SBML_DOT__peg_._341 or 47770__SBML_DOT,SBML_DOT__peg_._778) or (47770__SBML_DOT,SBML_DOT__peg_._344 or 47770__SBML_DOT,SBML_DOT__peg_._777) or (47770__SBML_DOT,SBML_DOT__peg_._2130 or 47770__SBML_DOT,SBML_DOT__peg_._2224 or 47770__SBML_DOT,SBML_DOT__peg_._2364 or 47770__SBML_DOT,SBML_DOT__peg_._2414 or 47770__SBML_DOT,SBML_DOT__peg_._274 or 47770__SBML_DOT,SBML_DOT__peg_._339 or 47770__SBML_DOT,SBML_DOT__peg_._340 or 47770__SBML_DOT,SBML_DOT__peg_._503 or 47770__SBML_DOT,SBML_DOT__peg_._704 or 47770__SBML_DOT,SBML_DOT__peg_._781 or 47770__SBML_DOT,SBML_DOT__peg_._782 or 47770__SBML_DOT,SBML_DOT__peg_._843)

67. Dipeptide transport via ABC system (gly-asn), EC 3.A.1.5.-
   H2O [cytosol] + ATP [cytosol] + gly-asn-L [extracellular] => ADP [cytosol] + Phosphate [cytosol] + H+ [cytosol] + gly-asn-L [cytosol]
   Genes: (47770__SBML_DOT,SBML_DOT__peg_._343 or 47770__SBML_DOT,SBML_DOT__peg_._776) or (47770__SBML_DOT,SBML_DOT__peg_._341 or 47770__SBML_DOT,SBML_DOT__peg_._778) or (47770__SBML_DOT,SBML_DOT__peg_._344 or 47770__SBML_DOT,SBML_DOT__peg_._777) or (47770__SBML_DOT,SBML_DOT__peg_._2130 or 47770__SBML_DOT,SBML_DOT__peg_._2224 or 47770__SBML_DOT,SBML_DOT__peg_._2364 or 47770__SBML_DOT,SBML_DOT__peg_._2414 or 47770__SBML_DOT,SBML_DOT__peg_._274 or 47770__SBML_DOT,SBML_DOT__peg_._339 or 47770__SBML_DOT,SBML_DOT__peg_._340 or 47770__SBML_DOT,SBML_DOT__peg_._503 or 47770__SBML_DOT,SBML_DOT__peg_._704 or 47770__SBML_DOT,SBML_DOT__peg_._781 or 47770__SBML_DOT,SBML_DOT__peg_._782 or 47770__SBML_DOT,SBML_DOT__peg_._843)

68. Potassium uptake, EC 1.A.1.-.-
   K+ [extracellular] <=> K+ [cytosol]
   Genes: 47770__SBML_DOT,SBML_DOT__peg_._893

69. oligopeptide-transporting ATPase, EC 3.6.3.23, 3.A.1.5.-
   H2O [cytosol] + ATP [cytosol] + Ala-His [extracellular] => ADP [cytosol] + Phosphate [cytosol] + H+ [cytosol] + Ala-His [cytosol]
   Genes: (47770__SBML_DOT,SBML_DOT__peg_._343 or 47770__SBML_DOT,SBML_DOT__peg_._776) or (47770__SBML_DOT,SBML_DOT__peg_._341 or 47770__SBML_DOT,SBML_DOT__peg_._778) or (47770__SBML_DOT,SBML_DOT__peg_._344 or 47770__SBML_DOT,SBML_DOT__peg_._777) or (47770__SBML_DOT,SBML_DOT__peg_._2130 or 47770__SBML_DOT,SBML_DOT__peg_._2224 or 47770__SBML_DOT,SBML_DOT__peg_._2364 or 47770__SBML_DOT,SBML_DOT__peg_._2414 or 47770__SBML_DOT,SBML_DOT__peg_._274 or 47770__SBML_DOT,SBML_DOT__peg_._339 or 47770__SBML_DOT,SBML_DOT__peg_._340 or 47770__SBML_DOT,SBML_DOT__peg_._503 or 47770__SBML_DOT,SBML_DOT__peg_._704 or 47770__SBML_DOT,SBML_DOT__peg_._781 or 47770__SBML_DOT,SBML_DOT__peg_._782 or 47770__SBML_DOT,SBML_DOT__peg_._843)

70. thiamine transport via ABC system, EC 7.6.2.p
   H2O [cytosol] + ATP [cytosol] + Thiamin [extracellular] => ADP [cytosol] + Phosphate [cytosol] + H+ [cytosol] + Thiamin [cytosol]
   Genes: (47770__SBML_DOT,SBML_DOT__peg_._2262 or 47770__SBML_DOT,SBML_DOT__peg_._2445) and 47770__SBML_DOT,SBML_DOT__peg_._2263

71. CO2 transporter via diffusion
   CO2 [extracellular] <=> CO2 [cytosol]

72. ATP phosphohydrolase (polar-amino-acid-importing), EC 3.6.3.21
   H2O [cytosol] + ATP [cytosol] + L-Lysine [extracellular] => ADP [cytosol] + Phosphate [cytosol] + L-Lysine [cytosol] + H+ [cytosol]

73. sulfate transport in via proton symport, EC 2.A.53.-.-
   Sulfate [extracellular] + H+ [extracellular] => Sulfate [cytosol] + H+ [cytosol]

74. calcium transport in/out via proton antiporter, EC 2.A.19.-.-
   Ca2+ [extracellular] + H+ [cytosol] => Ca2+ [cytosol] + H+ [extracellular]

75. ATP phosphohydrolase (polar-amino-acid-importing), EC 3.6.3.21, 3.A.1.3.-
   H2O [cytosol] + ATP [cytosol] + L-Arginine [extracellular] => ADP [cytosol] + Phosphate [cytosol] + L-Arginine [cytosol] + H+ [cytosol]

76. Dephospho-CoA transporter
   2 H+ [extracellular] + Dephospho-CoA [extracellular] => 2 H+ [cytosol] + Dephospho-CoA [cytosol]

77. NADP transporter
   NADP [extracellular] => NADP [cytosol]

78. nonpolar-amino-acid-transporting ATPase, EC 3.6.3.22
   H2O [cytosol] + ATP [cytosol] + L-Isoleucine [extracellular] => ADP [cytosol] + Phosphate [cytosol] + H+ [cytosol] + L-Isoleucine [cytosol]

79. M-diaminopimelic acid ABC transport, EC 7.4.2.-
   H2O [cytosol] + ATP [cytosol] + meso-2,6-Diaminopimelate [extracellular] => ADP [cytosol] + Phosphate [cytosol] + H+ [cytosol] + meso-2,6-Diaminopimelate [cytosol]

80. L-tryptophan transport in via proton symport, EC 2.A.3.1.-
   L-Tryptophan [extracellular] + H+ [extracellular] => L-Tryptophan [cytosol] + H+ [cytosol]

81. Transport of putrescine, extracellular
   H+ [extracellular] + Putrescine [extracellular] => H+ [cytosol] + Putrescine [cytosol]

82. Menaquinone transport
   Menaquinone 7 [extracellular] => Menaquinone 7 [cytosol]

83. nonpolar-amino-acid-transporting ATPase, EC 3.6.3.22
   H2O [cytosol] + ATP [cytosol] + L-Valine [extracellular] => ADP [cytosol] + Phosphate [cytosol] + H+ [cytosol] + L-Valine [cytosol]

84. Octadecanoate transport via proton symport
   H+ [extracellular] + ocdca [extracellular] => H+ [cytosol] + ocdca [cytosol]

85. Cobinamide transport via ABC system, EC 7.6.2.g
   H2O [cytosol] + ATP [cytosol] + Cobinamide [extracellular] => ADP [cytosol] + Phosphate [cytosol] + H+ [cytosol] + Cobinamide [cytosol]

86. folate transport via proton simport
   H+ [extracellular] + Folate [extracellular] => H+ [cytosol] + Folate [cytosol]

87. Guanosine ion-coupled transport
   H+ [extracellular] + Guanosine [extracellular] => H+ [cytosol] + Guanosine [cytosol]

88. Heme transport via ABC system
   H2O [cytosol] + ATP [cytosol] + Heme [extracellular] => ADP [cytosol] + Phosphate [cytosol] + Heme [cytosol] + H+ [cytosol]

89. manganese transport in via proton symport, EC 2.A.55.-.-
   Mn2+ [extracellular] + H+ [extracellular] => Mn2+ [cytosol] + H+ [cytosol]

90. chlorideion transport out via diffusion
   Cl- [extracellular] => Cl- [cytosol]

91. spermidine transport via ABC system, EC 3.6.3.31
   H2O [cytosol] + ATP [cytosol] + Spermidine [extracellular] => ADP [cytosol] + Phosphate [cytosol] + H+ [cytosol] + Spermidine [cytosol]

92. CoA transporter
   CoA [extracellular] => CoA [cytosol]

93. Copper transport via ABC system
   H2O [cytosol] + ATP [cytosol] + Cu2+ [extracellular] => ADP [cytosol] + Phosphate [cytosol] + Cu2+ [cytosol] + H+ [cytosol]
   Genes: 47770__SBML_DOT,SBML_DOT__peg_._1097 or 47770__SBML_DOT,SBML_DOT__peg_._1116 or 47770__SBML_DOT,SBML_DOT__peg_._1724 or 47770__SBML_DOT,SBML_DOT__peg_._802

94. Copper-transporting ATPase, EC 3.6.3.-, 3.6.3.4, 3.A.3.-.-
   H2O [cytosol] + ATP [cytosol] + Cu2+ [cytosol] => ADP [cytosol] + Phosphate [cytosol] + Cu2+ [extracellular] + H+ [cytosol]
   Genes: 47770__SBML_DOT,SBML_DOT__peg_._1097 or 47770__SBML_DOT,SBML_DOT__peg_._1116 or 47770__SBML_DOT,SBML_DOT__peg_._1724 or 47770__SBML_DOT,SBML_DOT__peg_._802

95. Mg2+-importing ATPase, EC 3.6.3.2, 7.2.2.m
   H2O [cytosol] + ATP [cytosol] + Mg [extracellular] => ADP [cytosol] + Phosphate [cytosol] + H+ [cytosol] + Mg [cytosol]

96. magnesium transport in/out via permease (no H+), EC 1.A.35.-.-
   Mg [cytosol] <=> Mg [extracellular]
   Genes: 47770__SBML_DOT,SBML_DOT__peg_._1967